Generated by homology with MetaCyc database (JunGeng/Microbiota-D3): mevalonate pathway II (archaea)
Organism: Granulicatella elegans ATCC 700633
3 reactions and 2 genes.

reaction | equation | compartment | EC | gene rule | PMID
IPPISOM-RXN: isopentenyl-diphosphate Delta-isomerase;isopentenyl-diphosphate delta-isomerase;isopentenyl diphosphate isomerase;isopentenyl pyrophosphate isomerase;IPP isomerase | isopentenyl diphosphate <-> dimethylallyl diphosphate | system | 5.3.3.2 | WP_006703189.1 | -
ACETYL-COA-ACETYLTRANSFER-RXN: acetyl-CoA C-acetyltransferase;acetoacetyl-CoA thiolase;acetyl-CoA acetyltransferase;acetoacetyl-CoA beta-ketothiolase | 2 acetyl-CoA <-> acetoacetyl-CoA + CoA | system | 2.3.1.9 | WP_006702791.1 | -
1.1.1.34-RXN: 3-hydroxy-3-methylglutaryl-CoA reductase;3-hydroxy-3-methylglutaryl coenzyme A reductase;3-hydroxy-3-methylglutaryl-coenzyme A reductase;hydroxymethylglutaryl-CoA reductase;3-hydroxy-3methylglutary-CoA reductase | CoA + (R)-mevalonate + 2 NADP+ <-> (S)-3-hydroxy-3-methylglutaryl-CoA + 2 NADPH + 2 H+ | system | 1.1.1.34 | WP_006702791.1 | -

Genes: WP_006703189.1, WP_006702791.1